AGORA2 Enterococcus faecalis AR01 DG: Alanine and aspartate metabolism
Organism: Enterococcus faecalis AR01 DG
7 reactions and 8 genes.

reaction | equation | compartment | EC | gene rule | PMID
Argininosuccinate Lyase | N(omega)-(L-Arginino)succinate ⇌ L-arginine + Fumarate | cytosol | 4.3.2.1 | 565651.6.609_25.peg | -
L-Asparagine Amidohydrolase / Cyanoamino Acid Metabolism / Nitrogen Metabolism Ec:3.5.1.1 Ec:3.5.1.38 | L-asparagine + H2O → L-aspartate + Ammonium | cytosol | 3.5.1.38 | 565651.6.2361_15.peg | -
L-aspartate 4-carboxy-lyase (L-alanine-forming) | L-aspartate + H+ ⇌ L-alanine + CO2 | cytosol | 4.1.1.12 | 565651.6.2240.peg | -
Alanine glyoxylate aminotransferase (irreversible) | L-alanine + glyoxylate → Glycine + Pyruvate | cytosol | 2.6.1.44 | EFFG_RS16580 and EFFG_RS16580 | -
Alanine Racemase | L-alanine ⇌ D-alanine | cytosol | 5.1.1.1 | 565651.6.2005.peg | -
D-alanine--D-alanine ligase (EC 6.3.2.4) | 2 D-alanine + ATP → ADP + D-Alanyl-D-alanine + H+ + phosphate | cytosol | 6.3.2.4 | - | -
Aspartate Transaminase | 2-Oxoglutarate + L-aspartate ⇌ L-glutamate + Oxaloacetate | cytosol | 2.6.1.1 | 565651.6.1574.peg or 565651.6.2045.peg or 565651.6.620.peg | -